A KEGG organism pathway
Organism: Agromyces soli (Prokaryotes > Bacteria > Actinomycetota > Agromyces) (part 2 of 2)
Derived from the reference map by orthology, which does not show that the pathway is active here.

## Further reactions
- Dopamine <=> 3,4-Dihydroxyphenylacetaldehyde. Dopamine + H2O + Oxygen <=> 3,4-Dihydroxyphenylacetaldehyde + Ammonia + Hydrogen peroxide (R04300, EC 1.4.3.21). Catalysed by primary-amine oxidase: MTP13_06830, MTP13_10965.
- L-Tyrosine <=> 3-(4-Hydroxyphenyl)pyruvate. L-Tyrosine + 2-Oxoglutarate <=> 3-(4-Hydroxyphenyl)pyruvate + L-Glutamate (R00734, EC 2.6.1.1, 2.6.1.9). Catalysed by aspartate aminotransferase: MTP13_01725; histidinol-phosphate aminotransferase: MTP13_04925, MTP13_15815.
- Isopentenyl diphosphate + Geranyl diphosphate <=> 2-cis,6-trans-Farnesyl diphosphate. Geranyl diphosphate + Isopentenyl diphosphate <=> 2-cis,6-trans-Farnesyl diphosphate + Diphosphate (R08528, EC 2.5.1.68). Catalysed by short-chain Z-isoprenyl diphosphate synthase: MTP13_11085.
- Dimethylallyl diphosphate <=> tRNA containing 6-isopentenyladenosine. Dimethylallyl diphosphate + tRNA adenine <=> Diphosphate + tRNA containing 6-isopentenyladenosine (R01122, EC 2.5.1.75). Catalysed by tRNA dimethylallyltransferase: miaA (MTP13_15860).
- Dimethylallyl diphosphate <=> 1-Hydroxy-2-methyl-2-butenyl 4-diphosphate. Dimethylallyl diphosphate + 2 Oxidized ferredoxin + H2O <=> 1-Hydroxy-2-methyl-2-butenyl 4-diphosphate + 2 Reduced ferredoxin + 2 H+ (R08210, EC 1.17.7.4). Catalysed by 4-hydroxy-3-methylbut-2-en-1-yl diphosphate reductase: MTP13_11140.
- Menaquinone <=> Menaquinol. Menaquinone + H+ + NADH <=> Menaquinol + NAD+ (R02964, EC 1.6.5.2). Catalysed by NAD(P)H dehydrogenase (quinone): MTP13_08215.
- Phenazine-1-carboxylate <=> 1-Hydroxyphenazine. Phenazine-1-carboxylate + NADH + Oxygen + H+ <=> 1-Hydroxyphenazine + NAD+ + CO2 + H2O (R11578, EC 1.14.13.218). Catalysed by 5-methylphenazine-1-carboxylate 1-monooxygenase: MTP13_07185.
- Phylloquinol <=> Phylloquinone. Phylloquinone + NADH + H+ <=> Phylloquinol + NAD+ (R03816, EC 1.6.5.2). Catalysed by NAD(P)H dehydrogenase (quinone): MTP13_08215.
- L-Valine <=> 3-Methyl-2-oxobutanoic acid. L-Valine + H2O + NAD+ <=> 3-Methyl-2-oxobutanoic acid + Ammonia + NADH + H+ (R01434, EC 1.4.1.9). Catalysed by leucine dehydrogenase: MTP13_09695.
- L-Isoleucine <=> (S)-3-Methyl-2-oxopentanoic acid. L-Isoleucine + NAD+ + H2O <=> (S)-3-Methyl-2-oxopentanoic acid + Ammonia + NADH + H+ (R02196, EC 1.4.1.9). Catalysed by leucine dehydrogenase: MTP13_09695.
- 2-Oxoglutarate <=> Succinyl-CoA. 2-Oxoglutarate + CoA + NAD+ <=> Succinyl-CoA + CO2 + NADH + H+ (R08549, EC 1.2.1.105). Catalysed by dihydrolipoyl dehydrogenase: lpdA; multifunctional 2-oxoglutarate metabolism enzyme: MTP13_16930.
- L-Glutamate <=> 2-Oxoglutarate. 2 L-Glutamate + NADP+ <=> L-Glutamine + 2-Oxoglutarate + NADPH + H+ (R00114, EC 1.4.1.13). Catalysed by glutamate synthase (NADPH) large chain: gltB (MTP13_13660); glutamate synthase (NADPH) small chain: MTP13_13665.
- L-Glutamate <=> L-Glutamyl 5-phosphate. ATP + L-Glutamate <=> ADP + L-Glutamyl 5-phosphate (R00239, EC 2.7.2.11). Catalysed by glutamate 5-kinase: proB (MTP13_13935).
- L-Glutamate <=> N-Acetyl-L-glutamate. Acetyl-CoA + L-Glutamate <=> CoA + N-Acetyl-L-glutamate (R00259, EC 2.3.1.1). Catalysed by amino-acid N-acetyltransferase: MTP13_08740; glutamate N-acetyltransferase / amino-acid N-acetyltransferase: argJ (MTP13_15720).
- N-Acetyl-L-glutamate <=> N-Acetyl-L-glutamate 5-phosphate. ATP + N-Acetyl-L-glutamate <=> ADP + N-Acetyl-L-glutamate 5-phosphate (R02649, EC 2.7.2.8). Catalysed by acetylglutamate kinase: argB (MTP13_15715).
- L-Glutamate + L-Aspartate 4-semialdehyde <=> 2-Oxoglutarate + L-2,4-Diaminobutanoate (R06977, EC 2.6.1.76). Catalysed by diaminobutyrate-2-oxoglutarate transaminase: ectB (MTP13_00965).
- Uroporphyrinogen I <=> Coproporphyrinogen I. Uroporphyrinogen I <=> Coproporphyrinogen I + 4 CO2 (R04972, EC 4.1.1.37). Catalysed by uroporphyrinogen decarboxylase: hemE.
- Coproporphyrinogen III <=> Coproporphyrin III. Coproporphyrinogen III + 3 Oxygen <=> Coproporphyrin III + 3 Hydrogen peroxide (R04178, EC 1.3.3.15). Catalysed by protoporphyrinogen/coproporphyrinogen III oxidase: hemG.
- Heme <=> Heme O. Heme + H2O + trans,trans-Farnesyl diphosphate <=> Heme O + Diphosphate (R07411, EC 2.5.1.141). Catalysed by heme o synthase: MTP13_13805.
- Heme O <=> Heme A. Heme O + H2O + 2 Acceptor <=> Heme A + 2 Reduced acceptor (R07412, EC 1.17.99.9). Catalysed by heme a synthase: MTP13_13810.
- Heme <=> Biliverdin. Heme + 6 Reduced ferredoxin + 3 Oxygen + 6 H+ <=> Biliverdin + Fe2+ + CO + 6 Oxidized ferredoxin + 3 H2O (R11579, EC 1.14.15.20). Catalysed by heme oxygenase (biliverdin-producing, ferredoxin): MTP13_11840.
- 3-Phospho-D-glycerate <=> 3-Phospho-D-glyceroyl phosphate. ATP + 3-Phospho-D-glycerate <=> ADP + 3-Phospho-D-glyceroyl phosphate (R01512, EC 2.7.2.3). Catalysed by phosphoglycerate kinase: MTP13_13755.
- 3-Phospho-D-glycerate <=> 3-Phosphonooxypyruvate. 3-Phospho-D-glycerate + NAD+ <=> 3-Phosphonooxypyruvate + NADH + H+ (R01513, EC 1.1.1.95). Catalysed by D-3-phosphoglycerate dehydrogenase / 2-oxoglutarate reductase: MTP13_01060, MTP13_04775, serA (MTP13_12200).
- L-Serine <=> Pyruvate. L-Serine <=> Pyruvate + Ammonia (R00220, EC 4.3.1.17, 4.3.1.19). Catalysed by L-serine dehydratase: MTP13_18045; threonine dehydratase: ilvA (MTP13_11060).
- L-Serine <=> O-Phospho-L-serine. O-Phospho-L-serine + H2O <=> L-Serine + Orthophosphate (R00582, EC 3.1.3.3). Catalysed by phosphoserine phosphatase: serB (MTP13_14090).
- O-Phospho-L-serine <=> 3-Phosphonooxypyruvate. O-Phospho-L-serine + 2-Oxoglutarate <=> 3-Phosphonooxypyruvate + L-Glutamate (R04173, EC 2.6.1.52). Catalysed by phosphoserine aminotransferase: serC (MTP13_10210).
- L-Serine <=> L-Cysteine. L-Serine + Hydrogen sulfide <=> L-Cysteine + H2O (R00891, EC 4.2.1.22). Catalysed by cystathionine beta-synthase: MTP13_01240.
- L-Serine <=> L-Cystathionine. L-Serine + L-Homocysteine <=> L-Cystathionine + H2O (R01290, EC 4.2.1.22). Catalysed by cystathionine beta-synthase: MTP13_01240.
- L-Cystathionine <=> L-Homocysteine. L-Cystathionine + H2O <=> L-Homocysteine + Ammonia + Pyruvate (R01286, EC 4.4.1.13). Catalysed by cysteine-S-conjugate beta-lyase: MTP13_09565.
- L-Homocysteine <=> L-Methionine. 5-Methyltetrahydrofolate + L-Homocysteine <=> Tetrahydrofolate + L-Methionine (R00946, EC 2.1.1.13). Catalysed by 5-methyltetrahydrofolate--homocysteine methyltransferase: metH (MTP13_08285).
- 2-(2'-Methylthio)ethylmalic acid <=> 3-(2'-Methylthio)ethylmalic acid (R08620, EC 4.2.1.170). Catalysed by 3-isopropylmalate/(R)-2-methylmalate dehydratase large subunit: leuC.
- 2-Oxo-5-methylthiopentanoic acid <=> Homomethionine. 2-Oxo-5-methylthiopentanoic acid + L-Amino acid <=> Homomethionine + 2-Oxo acid (R08622, EC 2.6.1.-). Catalysed by branched-chain amino acid aminotransferase: MTP13_12225.
- L-Homocysteine <=> L-Methionine. 5-Methyltetrahydropteroyltri-L-glutamate + L-Homocysteine <=> Tetrahydropteroyltri-L-glutamate + L-Methionine (R04405, EC 2.1.1.14). Catalysed by 5-methyltetrahydropteroyltriglutamate--homocysteine methyltransferase: metE (MTP13_15830).
- D-Glycerate <=> 2-Phospho-D-glycerate. D-Glycerate + ATP <=> 2-Phospho-D-glycerate + ADP (R08572, EC 2.7.1.165). Catalysed by glycerate 2-kinase: MTP13_06790.
- 2-Phospho-D-glycerate <=> Phosphoenolpyruvate. 2-Phospho-D-glycerate <=> Phosphoenolpyruvate + H2O (R00658, EC 4.2.1.11). Catalysed by enolase 1/2/3: eno (MTP13_17810).
- 2-Phospho-D-glycerate <=> 3-Phospho-D-glycerate (R01518, EC 5.4.2.11). Catalysed by 2,3-bisphosphoglycerate-dependent phosphoglycerate mutase: MTP13_10040.
- Ammonia <=> L-Glutamine. L-Glutamine + H2O <=> L-Glutamate + Ammonia (R00256, EC 3.5.1.2, 6.3.5.5). Catalysed by glutaminase: glsA (MTP13_07555); carbamoyl-phosphate synthase large subunit: carB; carbamoyl-phosphate synthase small subunit: carA; phosphoribosylformylglycinamidine synthase subunit PurQ / glutaminase: purQ (MTP13_06715).
- L-Proline <=> (S)-1-Pyrroline-5-carboxylate. L-Proline + NAD+ <=> (S)-1-Pyrroline-5-carboxylate + NADH + H+ (R01248, EC 1.5.1.2). Catalysed by pyrroline-5-carboxylate reductase: proC (MTP13_02480).
- L-Proline <=> (S)-1-Pyrroline-5-carboxylate. L-Proline + NADP+ <=> (S)-1-Pyrroline-5-carboxylate + NADPH + H+ (R01251, EC 1.5.1.2). Catalysed by pyrroline-5-carboxylate reductase: proC.
- L-Proline <=> (S)-1-Pyrroline-5-carboxylate. L-Proline + Quinone <=> (S)-1-Pyrroline-5-carboxylate + Hydroquinone (R01253, EC 1.5.5.2). Catalysed by RHH-type transcriptional regulator, proline utilization regulon repressor / proline dehydrogenase / delta 1-pyrroline-5-carboxylate dehydrogenase: MTP13_03585.
- ATP + Glycerol <=> ADP + sn-Glycerol 3-phosphate (R00847, EC 2.7.1.30). Catalysed by glycerol kinase: glpK (MTP13_14405), glpK (MTP13_17600).
- Links sn-Glycerol 3-phosphate and Glycerol. sn-Glycerol 3-phosphate + H2O <=> Glycerol + Orthophosphate (R00841, EC 3.1.3.21). Catalysed by glycerol-1-phosphatase: MTP13_15650.
- Links D-Glyceraldehyde and D-Glycerate. D-Glyceraldehyde + NAD+ + H2O <=> D-Glycerate + NADH + H+ (R01752, EC 1.2.1.3). Catalysed by aldehyde dehydrogenase (NAD+): MTP13_16335.
- Phosphatidate <=> CDP-diacylglycerol. CTP + Phosphatidate <=> Diphosphate + CDP-diacylglycerol (R01799, EC 2.7.7.41). Catalysed by phosphatidate cytidylyltransferase: MTP13_12890.
- Phosphatidate <=> 1-Acyl-sn-glycerol 3-phosphate. Phosphatidate + CoA <=> 1-Acyl-sn-glycerol 3-phosphate + Acyl-CoA (R02241, EC 2.3.1.51). Catalysed by 1-acyl-sn-glycerol-3-phosphate acyltransferase: MTP13_15280, MTP13_16500.
- Phosphatidylcholine <=> 1,2-Diacyl-sn-glycerol. Phosphatidylcholine + H2O <=> 1,2-Diacyl-sn-glycerol + Choline phosphate (R01312, EC 3.1.4.3). Catalysed by phospholipase C: MTP13_03955.
- 1,2-Diacyl-sn-glycerol <=> Phosphatidate. ATP + 1,2-Diacyl-sn-glycerol <=> ADP + Phosphatidate (R02240, EC 2.7.1.107). Catalysed by diacylglycerol kinase (ATP): MTP13_16265.
- Phosphatidylethanolamine <=> 1,2-Diacyl-sn-glycerol. Phosphatidylethanolamine + H2O <=> 1,2-Diacyl-sn-glycerol + Ethanolamine phosphate (R02052, EC 3.1.4.3). Catalysed by phospholipase C: MTP13_03955.
- ADP <=> ATP. ATP + NDP <=> ADP + Nucleoside triphosphate (R00331, EC 2.7.4.6). Catalysed by nucleoside-diphosphate kinase: ndk (MTP13_13900).
- L-Glutamate 5-semialdehyde <=> L-Glutamyl 5-phosphate. L-Glutamate 5-semialdehyde + Orthophosphate + NADP+ <=> L-Glutamyl 5-phosphate + NADPH + H+ (R03313, EC 1.2.1.41). Catalysed by glutamate-5-semialdehyde dehydrogenase: MTP13_13940.
- N-Acetyl-L-glutamate 5-semialdehyde <=> N-Acetyl-L-glutamate 5-phosphate. N-Acetyl-L-glutamate 5-semialdehyde + Orthophosphate + NADP+ <=> N-Acetyl-L-glutamate 5-phosphate + NADPH + H+ (R03443, EC 1.2.1.38). Catalysed by N-acetyl-gamma-glutamyl-phosphate reductase: argC (MTP13_15725).
- N-Methylputrescine <=> 1-Methylpyrrolinium. N-Methylputrescine + Oxygen + H+ <=> 1-Methylpyrrolinium + Hydrogen peroxide + Ammonia (R04027, EC 1.4.3.21). Catalysed by primary-amine oxidase: MTP13_06830, MTP13_10965.
- sn-Glycerol 3-phosphate <=> Glycerone phosphate. sn-Glycerol 3-phosphate + NAD+ <=> Glycerone phosphate + NADH + H+ (R00842, EC 1.1.1.94). Catalysed by glycerol-3-phosphate dehydrogenase (NAD(P)+): MTP13_12635.
- sn-Glycerol 3-phosphate <=> Glycerone phosphate. sn-Glycerol 3-phosphate + NADP+ <=> Glycerone phosphate + NADPH + H+ (R00844, EC 1.1.1.94). Catalysed by glycerol-3-phosphate dehydrogenase (NAD(P)+): MTP13_12635.
- sn-Glycerol 3-phosphate <=> Glycerone phosphate. sn-Glycerol 3-phosphate + FAD <=> Glycerone phosphate + FADH2 (R00848, EC 1.1.5.3). Catalysed by glycerol-3-phosphate dehydrogenase: MTP13_09580, MTP13_16250, MTP13_17610.
- D-Ribulose 5-phosphate <=> D-Xylulose 5-phosphate (R01529, EC 5.1.3.1). Catalysed by ribulose-phosphate 3-epimerase: rpe (MTP13_13600).
- 2-Polyprenyl-6-methoxy-1,4-benzoquinone <=> 2-Polyprenyl-3-methyl-6-methoxy-1,4-benzoquinone. 2-Polyprenyl-6-methoxy-1,4-benzoquinone + S-Adenosyl-L-methionine <=> 2-Polyprenyl-3-methyl-6-methoxy-1,4-benzoquinone + S-Adenosyl-L-homocysteine (R08774). Catalysed by demethylmenaquinone methyltransferase / 2-methoxy-6-polyprenyl-1,4-benzoquinol methylase: MTP13_02215.
- D-Fructose 6-phosphate <=> D-Fructose 1,6-bisphosphate. ATP + D-Fructose 6-phosphate <=> ADP + D-Fructose 1,6-bisphosphate (R00756, EC 2.7.1.11). Catalysed by ATP-dependent phosphofructokinase / diphosphate-dependent phosphofructokinase: MTP13_16300.
- D-Fructose 1,6-bisphosphate <=> Glycerone phosphate + D-Glyceraldehyde 3-phosphate (R01068, EC 4.1.2.13). Catalysed by fructose-bisphosphate aldolase, class II: MTP13_09845, fbaA (MTP13_11165).
- D-Glyceraldehyde 3-phosphate <=> Glycerone phosphate (R01015, EC 5.3.1.1). Catalysed by triosephosphate isomerase (TIM): tpiA (MTP13_13760).
- D-Glyceraldehyde 3-phosphate <=> 3-Phospho-D-glyceroyl phosphate. D-Glyceraldehyde 3-phosphate + Orthophosphate + NAD+ <=> 3-Phospho-D-glyceroyl phosphate + NADH + H+ (R01061, EC 1.2.1.12). Catalysed by glyceraldehyde 3-phosphate dehydrogenase (phosphorylating): gap (MTP13_08015), MTP13_11025, gap (MTP13_13750).
- D-Glyceraldehyde 3-phosphate + D-Fructose 6-phosphate <=> D-Erythrose 4-phosphate + D-Xylulose 5-phosphate. D-Fructose 6-phosphate + D-Glyceraldehyde 3-phosphate <=> D-Erythrose 4-phosphate + D-Xylulose 5-phosphate (R01067, EC 2.2.1.1). Catalysed by transketolase: tkt (MTP13_13800).
- D-Glyceraldehyde 3-phosphate + Sedoheptulose 7-phosphate <=> D-Xylulose 5-phosphate + D-Ribose 5-phosphate. Sedoheptulose 7-phosphate + D-Glyceraldehyde 3-phosphate <=> D-Ribose 5-phosphate + D-Xylulose 5-phosphate (R01641, EC 2.2.1.1). Catalysed by transketolase: tkt.
- D-Ribose 5-phosphate <=> 5-Phospho-alpha-D-ribose 1-diphosphate. ATP + D-Ribose 5-phosphate <=> AMP + 5-Phospho-alpha-D-ribose 1-diphosphate (R01049, EC 2.7.6.1). Catalysed by ribose-phosphate pyrophosphokinase: MTP13_17890.
- D-Ribose 5-phosphate <=> D-Ribulose 5-phosphate (R01056, EC 5.3.1.6). Catalysed by ribose 5-phosphate isomerase B: MTP13_03065, MTP13_13170.
- D-Glyceraldehyde 3-phosphate + Sedoheptulose 7-phosphate <=> D-Erythrose 4-phosphate + D-Fructose 6-phosphate. Sedoheptulose 7-phosphate + D-Glyceraldehyde 3-phosphate <=> D-Erythrose 4-phosphate + D-Fructose 6-phosphate (R08575, EC 2.2.1.2). Catalysed by transaldolase: tal (MTP13_13795).
- D-Fructose 6-phosphate <=> D-Fructose 1,6-bisphosphate. D-Fructose 1,6-bisphosphate + H2O <=> D-Fructose 6-phosphate + Orthophosphate (R00762, EC 3.1.3.11). Catalysed by fructose-1,6-bisphosphatase II: MTP13_11170, glpX (MTP13_11175).
- D-Fructose 6-phosphate <=> D-Fructose 1,6-bisphosphate. Diphosphate + D-Fructose 6-phosphate <=> Orthophosphate + D-Fructose 1,6-bisphosphate (R00764, EC 2.7.1.90). Catalysed by ATP-dependent phosphofructokinase / diphosphate-dependent phosphofructokinase: MTP13_16300.
- L-2-Aminoadipate <=> 2-Oxoadipate. L-2-Aminoadipate + 2-Oxoglutarate <=> 2-Oxoadipate + L-Glutamate (R01939, EC 2.6.1.39). Catalysed by 2-aminoadipate transaminase: MTP13_04710.
- 2-Oxoadipate <=> Glutaryl-CoA. 2-Oxoadipate + CoA + NAD+ <=> Glutaryl-CoA + CO2 + NADH + H+ (R01933, EC 1.2.1.-). Catalysed by dihydrolipoyl dehydrogenase: lpdA.
- Glutaryl-CoA <=> Crotonoyl-CoA. Glutaryl-CoA + Electron-transferring flavoprotein <=> Crotonoyl-CoA + Reduced electron-transferring flavoprotein + CO2 (R02488, EC 1.3.8.6). Catalysed by glutaryl-CoA dehydrogenase: MTP13_01620, MTP13_17130.
- Indole <=> L-Tryptophan. L-Serine + Indole <=> L-Tryptophan + H2O (R00674, EC 4.2.1.20). Catalysed by tryptophan synthase alpha chain: trpA; tryptophan synthase beta chain: trpB.
- L-Arginine <=> Urea + L-Ornithine. L-Arginine + H2O <=> L-Ornithine + Urea (R00551, EC 3.5.3.1). Catalysed by arginase: MTP13_07480, MTP13_16765.
- Agmatine <=> N-Carbamoylputrescine. Agmatine + H2O <=> N-Carbamoylputrescine + Ammonia (R01416, EC 3.5.3.12). Catalysed by agmatine deiminase: MTP13_07935.
- Propanoyl-CoA <=> (S)-Methylmalonyl-CoA. ATP + Propanoyl-CoA + HCO3- <=> ADP + Orthophosphate + (S)-Methylmalonyl-CoA (R01859, EC 6.4.1.3). Catalysed by acetyl-CoA/propionyl-CoA/long-chain acyl-CoA carboxylase, biotin carboxylase, biotin carboxyl carrier protein: MTP13_17410; propionyl-CoA/long-chain acyl-CoA carboxylase carboxyl transferase subunit: MTP13_17375.
- Prephenate <=> 3-(4-Hydroxyphenyl)pyruvate. Prephenate + NAD+ <=> 3-(4-Hydroxyphenyl)pyruvate + CO2 + NADH + H+ (R01728, EC 1.3.1.12). Catalysed by prephenate dehydrogenase: MTP13_15590.
- Isocitrate <=> Oxalosuccinate. Isocitrate + NADP+ <=> Oxalosuccinate + NADPH + H+ (R01899, EC 1.1.1.42). Catalysed by isocitrate dehydrogenase: MTP13_09765.
- Oxalosuccinate <=> 2-Oxoglutarate. Oxalosuccinate <=> 2-Oxoglutarate + CO2 (R00268, EC 1.1.1.42). Catalysed by isocitrate dehydrogenase: MTP13_09765.
- (S)-Malate <=> Oxaloacetate. (S)-Malate + Quinone <=> Oxaloacetate + Hydroquinone (R00361, EC 1.1.5.4). Catalysed by malate dehydrogenase (quinone): MTP13_10585.
- (S)-Malate <=> Fumarate. (S)-Malate <=> Fumarate + H2O (R01082, EC 4.2.1.2). Catalysed by fumarate hydratase, class II: MTP13_11115.
- D-Glucose 1-phosphate <=> alpha-D-Glucose 6-phosphate (R00959, EC 5.4.2.2). Catalysed by phosphoglucomutase: pgm (MTP13_03250).
- alpha-D-Glucose 6-phosphate <=> beta-D-Glucose 6-phosphate (R02739, EC 5.3.1.9). Catalysed by glucose-6-phosphate isomerase: MTP13_13790.
- beta-D-Glucose 6-phosphate <=> D-Glucono-1,5-lactone 6-phosphate. beta-D-Glucose 6-phosphate + NADP+ <=> D-Glucono-1,5-lactone 6-phosphate + NADPH + H+ (R02736, EC 1.1.1.363, 1.1.1.49). Catalysed by glucose-6-phosphate 1-dehydrogenase: zwf (MTP13_13785).
- D-Glucono-1,5-lactone 6-phosphate <=> 6-Phospho-D-gluconate. D-Glucono-1,5-lactone 6-phosphate + H2O <=> 6-Phospho-D-gluconate (R02035, EC 3.1.1.31). Catalysed by 6-phosphogluconolactonase: pgl (MTP13_13775).
- 6-Phospho-D-gluconate <=> D-Ribulose 5-phosphate. 6-Phospho-D-gluconate + NADP+ <=> D-Ribulose 5-phosphate + CO2 + NADPH + H+ (R01528, EC 1.1.1.44). Catalysed by 6-phosphogluconate dehydrogenase: gndA (MTP13_17860).
- 6-Phospho-D-gluconate <=> D-Ribulose 5-phosphate. 6-Phospho-D-gluconate + NAD+ <=> D-Ribulose 5-phosphate + CO2 + NADH + H+ (R10221, EC 1.1.1.343). Catalysed by 6-phosphogluconate dehydrogenase: gndA.
- beta-D-Glucose 6-phosphate <=> D-Glucono-1,5-lactone 6-phosphate. beta-D-Glucose 6-phosphate + NAD+ <=> D-Glucono-1,5-lactone 6-phosphate + NADH + H+ (R10907, EC 1.1.1.363). Catalysed by glucose-6-phosphate 1-dehydrogenase: zwf.
- alpha-D-Glucose 6-phosphate <=> beta-D-Fructose 6-phosphate (R02740, EC 5.3.1.9). Catalysed by glucose-6-phosphate isomerase: MTP13_13790.
- alpha-D-Glucose 6-phosphate <=> D-Fructose 6-phosphate (R13199, EC 5.3.1.9). Catalysed by glucose-6-phosphate isomerase: MTP13_13790.
- D-Glucose 1-phosphate <=> D-Glucose 6-phosphate (R08639, EC 5.4.2.2). Catalysed by phosphoglucomutase: pgm.
- D-Glucose 6-phosphate <=> D-Glucose. ATP + D-Glucose <=> ADP + D-Glucose 6-phosphate (R00299, EC 2.7.1.2). Catalysed by glucokinase: MTP13_00570, MTP13_08995, MTP13_09800, MTP13_09855, MTP13_12135, MTP13_15285.
- D-Gluconic acid <=> 6-Phospho-D-gluconate. ATP + D-Gluconic acid <=> ADP + 6-Phospho-D-gluconate (R01737, EC 2.7.1.12). Catalysed by gluconokinase: MTP13_14830.
- D-Glucose 6-phosphate <=> D-Fructose 6-phosphate (R00771, EC 5.3.1.9). Catalysed by glucose-6-phosphate isomerase: MTP13_13790.
- 1D-myo-Inositol 3-phosphate <=> myo-Inositol. 1D-myo-Inositol 3-phosphate + H2O <=> myo-Inositol + Orthophosphate (R01187, EC 3.1.3.25). Catalysed by myo-inositol-1(or 4)-monophosphatase: MTP13_02045.
- Starch <=> D-Glucose 1-phosphate. Starch + Orthophosphate <=> Amylose + D-Glucose 1-phosphate (R02111, EC 2.4.1.1). Catalysed by glycogen phosphorylase: glgP (MTP13_12945).
- alpha,alpha-Trehalose <=> D-Glucose. alpha,alpha-Trehalose + Orthophosphate <=> D-Glucose + beta-D-Glucose 1-phosphate (R02727, EC 2.4.1.64). Catalysed by alpha,alpha-trehalose phosphorylase: MTP13_04520.
- L-Homoserine <=> O-Succinyl-L-homoserine. Succinyl-CoA + L-Homoserine <=> CoA + O-Succinyl-L-homoserine (R01777, EC 2.3.1.46). Catalysed by homoserine O-acetyltransferase/O-succinyltransferase: MTP13_16845.
- O-Succinyl-L-homoserine <=> Succinate + L-Cystathionine. O-Succinyl-L-homoserine + L-Cysteine <=> L-Cystathionine + Succinate (R03260, EC 2.5.1.48). Catalysed by cystathionine gamma-synthase: MTP13_00345, MTP13_01235.
- Succinate <=> Succinyl-CoA. ATP + Succinate + CoA <=> ADP + Orthophosphate + Succinyl-CoA (R00405, EC 6.2.1.5). Catalysed by succinyl-CoA synthetase alpha subunit: sucD (MTP13_09670); succinyl-CoA synthetase beta subunit: sucC (MTP13_09665).
- Succinate <=> Fumarate. Quinone + Succinate <=> Hydroquinone + Fumarate (R02164, EC 1.3.5.1). Catalysed by succinate dehydrogenase flavoprotein subunit: MTP13_11625, sdhA (MTP13_17560); succinate dehydrogenase iron-sulfur subunit: MTP13_17565; succinate dehydrogenase cytochrome b subunit: sdhC (MTP13_17550); succinate dehydrogenase membrane anchor subunit: MTP13_17555.
- L-Threonine <=> Glycine. L-Threonine <=> Glycine + Acetaldehyde (R00751, EC 4.1.2.48). Catalysed by threonine aldolase: MTP13_06085.
- L-Threonine <=> 2-Oxobutanoate. L-Threonine <=> 2-Oxobutanoate + Ammonia (R00996, EC 4.3.1.19). Catalysed by threonine dehydratase: ilvA.
- Penicillin <=> 6-Aminopenicillanate. Penicillin + H2O <=> Carboxylate + 6-Aminopenicillanate (R02170, EC 3.5.1.11). Catalysed by penicillin G amidase: MTP13_11435.
- Penicillin <=> Penicilloic acid. Penicillin + H2O <=> Penicilloic acid (R06363, EC 3.5.2.6). Catalysed by beta-lactamase class A: MTP13_03995.
- Fe-coproporphyrin III <=> Coproporphyrin III. Fe-coproporphyrin III + 2 H+ <=> Coproporphyrin III + Fe2+ (R11329, EC 4.99.1.9). Catalysed by protoporphyrin/coproporphyrin ferrochelatase: MTP13_03855.
- Aminofructose 6-phosphate <=> Iminoerythrose 4-phosphate. Aminofructose 6-phosphate + D-Ribose 5-phosphate <=> Iminoerythrose 4-phosphate + Sedoheptulose 7-phosphate (R06590, EC 2.2.1.1). Catalysed by transketolase: tkt.
- Cadaverine <=> 5-Aminopentanal. Cadaverine + H2O + Oxygen <=> 5-Aminopentanal + Ammonia + Hydrogen peroxide (R06740, EC 1.4.3.21). Catalysed by primary-amine oxidase: MTP13_06830, MTP13_10965.
- AMP <=> ADP. ATP + AMP <=> 2 ADP (R00127, EC 2.7.4.3). Catalysed by adenylate kinase: MTP13_09400.
- IMP <=> 1-(5'-Phosphoribosyl)-5-formamido-4-imidazolecarboxamide. IMP + H2O <=> 1-(5'-Phosphoribosyl)-5-formamido-4-imidazolecarboxamide (R01127, EC 3.5.4.10). Catalysed by phosphoribosylaminoimidazolecarboxamide formyltransferase / IMP cyclohydrolase: purH (MTP13_09690).
- IMP <=> Xanthosine 5'-phosphate. IMP + NAD+ + H2O <=> Xanthosine 5'-phosphate + NADH + H+ (R01130, EC 1.1.1.205). Catalysed by IMP dehydrogenase: guaB (MTP13_09560), MTP13_09575.
- Xanthosine 5'-phosphate <=> Xanthine. Xanthosine 5'-phosphate + Diphosphate <=> Xanthine + 5-Phospho-alpha-D-ribose 1-diphosphate (R02142, EC 2.4.2.8). Catalysed by hypoxanthine phosphoribosyltransferase: hpt (MTP13_08620).
- Xanthosine 5'-phosphate <=> Xanthosine. Xanthosine 5'-phosphate + H2O <=> Xanthosine + Orthophosphate (R02719, EC 3.1.3.5). Catalysed by 5'-nucleotidase: MTP13_06435.
- Xanthosine <=> Xanthine. Xanthosine + Orthophosphate <=> Xanthine + alpha-D-Ribose 1-phosphate (R02297, EC 2.4.2.1). Catalysed by purine-nucleoside phosphorylase: MTP13_17485.
- Sulfate <=> Adenylyl sulfate. ATP + Sulfate <=> Diphosphate + Adenylyl sulfate (R00529, EC 2.7.7.4). Catalysed by sulfate adenylyltransferase subunit 1: MTP13_17680; sulfate adenylyltransferase subunit 2: cysD (MTP13_17685).
- N-Acetylornithine <=> L-Ornithine. N-Acetylornithine + H2O <=> Acetate + L-Ornithine (R00669, EC 3.5.1.16). Catalysed by acetylornithine deacetylase: MTP13_02950.
- (S)-Lactate <=> Pyruvate. (S)-Lactate + NAD+ <=> Pyruvate + NADH + H+ (R00703, EC 1.1.1.27). Catalysed by L-lactate dehydrogenase: MTP13_09600.
- Ethanol <=> Acetaldehyde. Ethanol + NAD+ <=> Acetaldehyde + NADH + H+ (R00754, EC 1.1.1.1). Catalysed by S-(hydroxymethyl)glutathione dehydrogenase / alcohol dehydrogenase: MTP13_05740; alcohol dehydrogenase, propanol-preferring: MTP13_03430.
- 5-Phosphoribosylamine <=> 5-Phospho-alpha-D-ribose 1-diphosphate. 5-Phosphoribosylamine + Diphosphate + L-Glutamate <=> L-Glutamine + 5-Phospho-alpha-D-ribose 1-diphosphate + H2O (R01072, EC 2.4.2.14). Catalysed by amidophosphoribosyltransferase: purF (MTP13_06975).
- L-Leucine <=> 4-Methyl-2-oxopentanoate. L-Leucine + H2O + NAD+ <=> 4-Methyl-2-oxopentanoate + Ammonia + NADH + H+ (R01088, EC 1.4.1.9). Catalysed by leucine dehydrogenase: MTP13_09695.
- L-Leucine <=> 4-Methyl-2-oxopentanoate. L-Leucine + 2-Oxoglutarate <=> 4-Methyl-2-oxopentanoate + L-Glutamate (R01090, EC 2.6.1.42). Catalysed by branched-chain amino acid aminotransferase: MTP13_12225.
- Butanoyl-CoA <=> Crotonoyl-CoA. Butanoyl-CoA + FAD <=> FADH2 + Crotonoyl-CoA (R01175, EC 1.3.3.6). Catalysed by acyl-CoA oxidase: MTP13_08480.
- Phenyllactate <=> Phenylpyruvate. Phenyllactate + NAD+ <=> Phenylpyruvate + NADH + H+ (R01370, EC 1.1.1.237). Catalysed by hydroxycarboxylate dehydrogenase B: MTP13_14750.
- Phenyllactate <=> Phenylpyruvate. Phenyllactate + NADP+ <=> Phenylpyruvate + NADPH + H+ (R01371, EC 1.1.1.237). Catalysed by hydroxycarboxylate dehydrogenase B: MTP13_14750.
- alpha-D-Glucose <=> beta-D-Glucose (R01602, EC 5.1.3.3). Catalysed by aldose 1-epimerase: MTP13_09950.
- beta-D-Glucose <=> beta-D-Glucose 6-phosphate. ATP + beta-D-Glucose <=> ADP + beta-D-Glucose 6-phosphate (R01600, EC 2.7.1.2). Catalysed by glucokinase: MTP13_00570, MTP13_08995, MTP13_09800, MTP13_09855, MTP13_12135, MTP13_15285.
- beta-D-Glucose <=> beta-D-Glucose 6-phosphate. Polyphosphate + beta-D-Glucose <=> Polyphosphate + beta-D-Glucose 6-phosphate (R02187, EC 2.7.1.63). Catalysed by polyphosphate glucokinase: MTP13_14590.
- Apo-[acyl-carrier protein] <=> Acyl-carrier protein. CoA + Apo-[acyl-carrier protein] <=> Adenosine 3',5'-bisphosphate + Acyl-carrier protein (R01625, EC 2.7.8.7). Catalysed by holo-[acyl-carrier protein] synthase: MTP13_09475.
- alpha-D-Glucose <=> alpha-D-Glucose 6-phosphate. ATP + alpha-D-Glucose <=> ADP + alpha-D-Glucose 6-phosphate (R01786, EC 2.7.1.2). Catalysed by glucokinase: MTP13_00570, MTP13_08995, MTP13_09800, MTP13_09855, MTP13_12135, MTP13_15285.
- alpha-D-Glucose <=> alpha-D-Glucose 6-phosphate. Polyphosphate + alpha-D-Glucose <=> Polyphosphate + alpha-D-Glucose 6-phosphate (R02189, EC 2.7.1.63). Catalysed by polyphosphate glucokinase: MTP13_14590.
- N-Acetylornithine <=> N-Acetyl-L-glutamate 5-semialdehyde. N-Acetylornithine + 2-Oxoglutarate <=> N-Acetyl-L-glutamate 5-semialdehyde + L-Glutamate (R02283, EC 2.6.1.11). Catalysed by acetylornithine/N-succinyldiaminopimelate aminotransferase: MTP13_15710.
- Prunasin <=> Mandelonitrile. Prunasin + H2O <=> Mandelonitrile + D-Glucose (R02558, EC 3.2.1.21). Catalysed by beta-glucosidase: MTP13_03440, MTP13_08470; beta-glucosidase: MTP13_01950, MTP13_03265, MTP13_03500.
- Prunasin <=> Amygdalin. Prunasin + D-Glucose <=> Amygdalin + H2O (R02985, EC 3.2.1.21). Catalysed by beta-glucosidase: MTP13_03440, MTP13_08470; beta-glucosidase: MTP13_01950, MTP13_03265, MTP13_03500.
- (S)-3-Hydroxybutanoyl-CoA <=> Crotonoyl-CoA. (S)-3-Hydroxybutanoyl-CoA <=> Crotonoyl-CoA + H2O (R03026, EC 4.2.1.150). Catalysed by short-chain-enoyl-CoA hydratase: MTP13_01130, MTP13_07660, MTP13_11405.
- (S)-2-Methylbutanoyl-CoA <=> 2-Methylbut-2-enoyl-CoA. (S)-2-Methylbutanoyl-CoA + Acceptor <=> 2-Methylbut-2-enoyl-CoA + Reduced acceptor (R03172, EC 1.3.8.5). Catalysed by short-chain 2-methylacyl-CoA dehydrogenase: MTP13_16025.
- Links (S)-2-Methylbutanoyl-CoA and CoA. (S)-2-Methylbutanoyl-CoA + Enzyme N6-(dihydrolipoyl)lysine <=> CoA + [Dihydrolipoyllysine-residue (2-methylpropanoyl)transferase] S-(2-methylbutanoyl)dihydrolipoyllysine (R03174, EC 2.3.1.168). Catalysed by 2-oxoisovalerate dehydrogenase E2 component (dihydrolipoyl transacylase): MTP13_04940, MTP13_14010, MTP13_16055.
- (R)-3-(4-Hydroxyphenyl)lactate <=> 3-(4-Hydroxyphenyl)pyruvate. (R)-3-(4-Hydroxyphenyl)lactate + NAD+ <=> 3-(4-Hydroxyphenyl)pyruvate + NADH + H+ (R03337, EC 1.1.1.237). Catalysed by hydroxycarboxylate dehydrogenase B: MTP13_14750.
- (R)-3-(4-Hydroxyphenyl)lactate <=> 3-(4-Hydroxyphenyl)pyruvate. (R)-3-(4-Hydroxyphenyl)lactate + NADP+ <=> 3-(4-Hydroxyphenyl)pyruvate + NADPH + H+ (R03339, EC 1.1.1.237). Catalysed by hydroxycarboxylate dehydrogenase B: MTP13_14750.
- 5-Phosphoribosylamine <=> 5'-Phosphoribosylglycinamide. ATP + 5-Phosphoribosylamine + Glycine <=> ADP + Orthophosphate + 5'-Phosphoribosylglycinamide (R04144, EC 6.3.4.13). Catalysed by phosphoribosylamine---glycine ligase: purD (MTP13_06940).
- 5'-Phosphoribosylglycinamide <=> 5'-Phosphoribosyl-N-formylglycinamide. 10-Formyltetrahydrofolate + 5'-Phosphoribosylglycinamide <=> Tetrahydrofolate + 5'-Phosphoribosyl-N-formylglycinamide (R04325, EC 2.1.2.2). Catalysed by phosphoribosylglycinamide formyltransferase 1: purN (MTP13_09685).
- 5'-Phosphoribosyl-N-formylglycinamide <=> 2-(Formamido)-N1-(5'-phosphoribosyl)acetamidine. ATP + 5'-Phosphoribosyl-N-formylglycinamide + L-Glutamine + H2O <=> ADP + Orthophosphate + 2-(Formamido)-N1-(5'-phosphoribosyl)acetamidine + L-Glutamate (R04463, EC 6.3.5.3). Catalysed by phosphoribosylformylglycinamidine synthase subunit PurS: purS (MTP13_06720); phosphoribosylformylglycinamidine synthase subunit PurQ / glutaminase: purQ; phosphoribosylformylglycinamidine synthase subunit PurL: purL (MTP13_06615).
- 2-(Formamido)-N1-(5'-phosphoribosyl)acetamidine <=> Aminoimidazole ribotide. ATP + 2-(Formamido)-N1-(5'-phosphoribosyl)acetamidine <=> ADP + Orthophosphate + Aminoimidazole ribotide (R04208, EC 6.3.3.1). Catalysed by phosphoribosylformylglycinamidine cyclo-ligase: purM (MTP13_07135).
- Aminoimidazole ribotide <=> 5-Carboxyamino-1-(5-phospho-D-ribosyl)imidazole. ATP + Aminoimidazole ribotide + HCO3- <=> ADP + Orthophosphate + 5-Carboxyamino-1-(5-phospho-D-ribosyl)imidazole (R07404, EC 6.3.4.18). Catalysed by 5-(carboxyamino)imidazole ribonucleotide synthase: MTP13_17345.
- 5-Carboxyamino-1-(5-phospho-D-ribosyl)imidazole <=> 1-(5-Phospho-D-ribosyl)-5-amino-4-imidazolecarboxylate (R07405, EC 5.4.99.18). Catalysed by 5-(carboxyamino)imidazole ribonucleotide mutase: purE (MTP13_17335).
- 1-(5'-Phosphoribosyl)-5-amino-4-(N-succinocarboxamide)-imidazole <=> 1-(5'-Phosphoribosyl)-5-amino-4-imidazolecarboxamide. 1-(5'-Phosphoribosyl)-5-amino-4-(N-succinocarboxamide)-imidazole <=> Fumarate + 1-(5'-Phosphoribosyl)-5-amino-4-imidazolecarboxamide (R04559, EC 4.3.2.2). Catalysed by adenylosuccinate lyase: purB (MTP13_04895).
- 1-(5'-Phosphoribosyl)-5-amino-4-imidazolecarboxamide <=> 1-(5'-Phosphoribosyl)-5-formamido-4-imidazolecarboxamide. 10-Formyltetrahydrofolate + 1-(5'-Phosphoribosyl)-5-amino-4-imidazolecarboxamide <=> Tetrahydrofolate + 1-(5'-Phosphoribosyl)-5-formamido-4-imidazolecarboxamide (R04560, EC 2.1.2.3). Catalysed by phosphoribosylaminoimidazolecarboxamide formyltransferase / IMP cyclohydrolase: purH.
- 2-Octaprenyl-6-methoxy-1,4-benzoquinone <=> 2-Octaprenyl-3-methyl-6-methoxy-1,4-benzoquinone. 2-Octaprenyl-6-methoxy-1,4-benzoquinone + S-Adenosyl-L-methionine <=> 2-Octaprenyl-3-methyl-6-methoxy-1,4-benzoquinone + S-Adenosyl-L-homocysteine (R04990). Catalysed by demethylmenaquinone methyltransferase / 2-methoxy-6-polyprenyl-1,4-benzoquinol methylase: MTP13_02215.
- Very-long-chain acyl-CoA <=> Very-long-chain alpha-carboxyacyl-CoA. ATP + Very-long-chain acyl-CoA + HCO3- <=> ADP + Orthophosphate + Very-long-chain alpha-carboxyacyl-CoA (R13256, EC 6.4.1.-). Catalysed by acetyl-CoA/propionyl-CoA/long-chain acyl-CoA carboxylase, biotin carboxylase, biotin carboxyl carrier protein: MTP13_17410; propionyl-CoA/long-chain acyl-CoA carboxylase carboxyl transferase subunit: MTP13_17375.
- UDP-glucose <=> D-Glucose 1-phosphate. UTP + D-Glucose 1-phosphate <=> Diphosphate + UDP-glucose (R00289, EC 2.7.7.9). Catalysed by UTP--glucose-1-phosphate uridylyltransferase: galU (MTP13_10300).
- D-Fructose <=> D-Fructose 6-phosphate. ATP + D-Fructose <=> ADP + D-Fructose 6-phosphate (R00760, EC 2.7.1.4). Catalysed by fructokinase: MTP13_02135.
- Sucrose <=> D-Fructose. Sucrose + H2O <=> D-Fructose + D-Glucose (R00801, EC 3.2.1.20). Catalysed by alpha-glucosidase: MTP13_02030, MTP13_02580, MTP13_03125, MTP13_03130.
- UDP-glucose <=> alpha,alpha'-Trehalose 6-phosphate. UDP-glucose + alpha-D-Glucose 6-phosphate <=> UDP + alpha,alpha'-Trehalose 6-phosphate (R02737, EC 2.4.1.15). Catalysed by trehalose 6-phosphate synthase: MTP13_12090.
- (S)-3-Methyl-2-oxopentanoic acid + Enzyme N6-(lipoyl)lysine <=> [Dihydrolipoyllysine-residue (2-methylpropanoyl)transferase] S-(2-methylbutanoyl)dihydrolipoyllysine + CO2 (R04225, EC 1.2.4.4). Catalysed by 2-oxoisovalerate dehydrogenase E1 component subunit alpha: MTP13_04930, pdhA (MTP13_14020), pdhA (MTP13_16065); 2-oxoisovalerate dehydrogenase E1 component subunit beta: MTP13_04935, MTP13_14015, MTP13_16060.
- Enzyme N6-(dihydrolipoyl)lysine + NAD+ <=> Enzyme N6-(lipoyl)lysine + NADH + H+ (R07618, EC 1.8.1.4). Catalysed by dihydrolipoyl dehydrogenase: lpdA.

## Other genes on the map
- MTP13_02065: C45 family peptidase [K19200]
- MTP13_02445: C45 family peptidase [K19200]
- MTP13_06700: C45 family peptidase [K19200]
- MTP13_08455: C45 family peptidase [K19200]

The pathway described above: Biosynthesis of secondary metabolites - Agromyces soli
KEGG pathway asoi01110

## Modules complete in this genome
- Valine/isoleucine biosynthesis, pyruvate => valine / 2-oxobutanoate => isoleucine (M00019)
- Cysteine biosynthesis, serine => cysteine (M00021)
- Shikimate pathway, phosphoenolpyruvate + erythrose-4P => chorismate (M00022)
- C10-C20 isoprenoid biosynthesis, bacteria (M00364)
- C10-C20 isoprenoid biosynthesis, archaea (M00365)
- Histidine biosynthesis, PRPP => histidine (M00026)
- Glyoxylate cycle (M00012)
- Threonine biosynthesis, aspartate => homoserine => threonine (M00018)
- C5 isoprenoid biosynthesis, non-mevalonate pathway (M00096)
- Leucine biosynthesis, 2-oxoisovalerate => 2-oxoisocaproate (M00432)

## Related pathways
- Glycolysis / Gluconeogenesis; Citrate cycle (TCA cycle); Pentose phosphate pathway; Ascorbate and aldarate metabolism; Ubiquinone and other terpenoid-quinone biosynthesis; Arginine biosynthesis; Purine metabolism; Alanine, aspartate and glutamate metabolism; Glycine, serine and threonine metabolism; Monobactam biosynthesis; Cysteine and methionine metabolism; Valine, leucine and isoleucine degradation; Valine, leucine and isoleucine biosynthesis; Lysine biosynthesis; Penicillin and cephalosporin biosynthesis; Carbapenem biosynthesis; Histidine metabolism; Tryptophan metabolism; Phenylalanine, tyrosine and tryptophan biosynthesis; Novobiocin biosynthesis; Phenazine biosynthesis; Cyanoamino acid metabolism; Starch and sucrose metabolism; Streptomycin biosynthesis; Glycerophospholipid metabolism; alpha-Linolenic acid metabolism; Glyoxylate and dicarboxylate metabolism; Butanoate metabolism; Riboflavin metabolism; Pantothenate and CoA biosynthesis; Porphyrin metabolism; Terpenoid backbone biosynthesis; Biosynthesis of various plant secondary metabolites
